AGORA2 Bacillus cereus ATCC 10876: Bile acid synthesis
Organism: Bacillus cereus ATCC 10876
3 reactions and 11 genes.

1. Propanoyl Coenzyme A C-Acyltransferase cytosolic (HMR_1710c)
   3a,7a-Dihydroxy-5b-24-oxocholestanoyl-CoA + CoA => chenodeoxycholoyl coenzyme a + Propanoyl-CoA  (cytosol)
   Genes: WP_001084167.1 or WP_001084203.1

2. Palmitoyl Coenzyme A Hydrolase (RE1834C)
   choloyl-CoA(4-) + H2O => Cholate + CoA + H+  (cytosol)
   Genes: DJ50_RS19675 or WP_000134923.1

3. Alcohol Dehydrogenase Bile Acid Biosynthesis (r0739)
   NAD+ + 5beta-cholestane-3alpha,7alpha,26-triol <=> H+ + NADH + 3alpha,7alpha-dihydroxy-5beta-cholestan-26-al  (cytosol)
   Genes: DJ50_RS17610 or DJ50_RS20025 or WP_000644530.1 or WP_000901746.1 or WP_001158677.1 or WP_000645241.1 or DJ50_RS06025

Genes: WP_001084167.1, WP_001084203.1, DJ50_RS19675, WP_000134923.1, DJ50_RS17610, DJ50_RS20025, WP_000644530.1, WP_000901746.1, WP_001158677.1, WP_000645241.1, DJ50_RS06025